One subsystem of 31800 (SBRG/Pseudomonas_putida_GEMs), a genome-scale metabolic model of an organism or community that the file does not name: 18 reactions and 67 genes.
The model file names no subsystems; reactions are grouped by the subsystem or pathway that their identifiers have in BiGG, VMH, KEGG or MetaCyc, so a group may be only a fragment of its pathway.

1. ATP synthase four protons for one ATP periplasm, EC 3.6.3.14
   ADP [cytosol] + 4 H+ [compartment p] + Phosphate [cytosol] <=> ATP [cytosol] + H2O [cytosol] + 3 H+ [cytosol]
   Genes: PP_5417 and atpE [PP_5418] and PP_5419 and PP_5412 and PP_5413 and PP_5414 and PP_5415 and PP_5416 and PP_5420

2. cytochrome oxidase bd ubiquinol 8 2 protons periplasm
   2 H+ [cytosol] + 0.5 O2 [cytosol] + Ubiquinol-8 [cytosol] => H2O [cytosol] + 2 H+ [compartment p] + Ubiquinone-8 [cytosol]
   Genes: PP_4650 and PP_4651

3. cytochrome oxidase bo3 ubiquinol 8 4 protons periplasm
   4 H+ [cytosol] + 0.5 O2 [cytosol] + Ubiquinol-8 [cytosol] => H2O [cytosol] + 4 H+ [compartment p] + Ubiquinone-8 [cytosol]
   Genes: PP_0812 and PP_0813 and PP_0814 and PP_0815

4. glycerol 3 phosphate dehydrogenase ubiquinone 8, EC 1.1.99.5
   Glycerol 3-phosphate + Ubiquinone-8 => Dihydroxyacetone phosphate + Ubiquinol-8  (cytosol)
   Genes: PP_1073

5. Glucose dehydrogenase ubiquinone 8 as acceptor periplasm
   D-Glucose [compartment p] + H2O [compartment p] + Ubiquinone-8 [cytosol] => D-Gluconate [compartment p] + H+ [compartment p] + Ubiquinol-8 [cytosol]
   Genes: PP_1444

6. D lactate dehydrogenase, EC 1.1.2.4
   D-Lactate + Ubiquinone-8 => Pyruvate + Ubiquinol-8  (cytosol)
   Genes: PP_4737 or (PP_3745 and PP_3746 and PP_3747)

7. NADH dehydrogenase ubiquinone 8 3 protons periplasm, EC 1.6.5.3
   4 H+ [cytosol] + Nicotinamide adenine dinucleotide - reduced [cytosol] + Ubiquinone-8 [cytosol] => 3 H+ [compartment p] + Nicotinamide adenine dinucleotide [cytosol] + Ubiquinol-8 [cytosol]
   Genes: PP_4119 and PP_4120 and PP_4121 and PP_4122 and PP_4123 and PP_4124 and PP_4125 and PP_4126 and PP_4127 and PP_4128 and PP_4129 and PP_4130 and PP_4131

8. NADH dehydrogenase ubiquinone 8, EC 1.6.5.3
   H+ + Nicotinamide adenine dinucleotide - reduced + Ubiquinone-8 => Nicotinamide adenine dinucleotide + Ubiquinol-8  (cytosol)
   Genes: PP_0626

9. NADPH Quinone Reductase Ubiquinone 8, EC 1.6.99.6
   H+ + Nicotinamide adenine dinucleotide phosphate - reduced + Ubiquinone-8 => Nicotinamide adenine dinucleotide phosphate + Ubiquinol-8  (cytosol)
   Genes: PP_0072

10. NAD transhydrogenase, EC 1.6.1.1, 1.6.1.2, 1.6.1.3
   Nicotinamide adenine dinucleotide + Nicotinamide adenine dinucleotide phosphate - reduced => Nicotinamide adenine dinucleotide - reduced + Nicotinamide adenine dinucleotide phosphate  (cytosol)
   Genes: PP_2151 or 31800_00236 or 31800_00237

11. succinate dehyrdogenase
   Flavin adenine dinucleotide reduced + Ubiquinone-8 <=> Flavin adenine dinucleotide oxidized + Ubiquinol-8  (cytosol)
   Genes: (PP_4201 and PP_4202 and PP_4203) or 12633_03789

12. NAD(P) transhydrogenase, EC 1.6.1.1
   2 H+ [compartment p] + Nicotinamide adenine dinucleotide - reduced [cytosol] + Nicotinamide adenine dinucleotide phosphate [cytosol] => 2 H+ [cytosol] + Nicotinamide adenine dinucleotide [cytosol] + Nicotinamide adenine dinucleotide phosphate - reduced [cytosol]
   Genes: PP_2151

13. thioredoxin reductase NADPH, EC 1.8.1.9
   H+ + Nicotinamide adenine dinucleotide phosphate - reduced + Oxidized thioredoxin => Nicotinamide adenine dinucleotide phosphate + Reduced thioredoxin  (cytosol)
   Genes: (PP_5215 and PP_0786 and PP_0786) or PP_0510 or (PP_0786 and PP_5069)

14. Carnityl-CoA dehydratse, EC 4.2.1.149
   L-Carnitinyl-CoA => Crotonobetainyl-CoA + H2O  (cytosol)
   Genes: 31800_03035

15. succinate dehydrogenase irreversible, EC 1.3.99.1
   Ubiquinone-8 + Succinate => Fumarate + Ubiquinol-8  (cytosol)
   Genes: sdhB [PP_4190] and sdhA [PP_4191] and sdhD [PP_4192] and sdhC [PP_4193]

16. ubiquinol cytochrome c reductase, EC 1.10.2.2
   2 Ferricytochrome c [cytosol] + 2 H+ [cytosol] + Ubiquinol-8 [cytosol] => 2 Ferrocytochrome c [cytosol] + 2 H+ [compartment p] + Ubiquinone-8 [cytosol]
   Genes: PP_1317 and PP_1318 and PP_1319

17. cytochrome c oxidase aa3 2 protons1 electron periplasm
   2 Ferrocytochrome c [cytosol] + 2 H+ [cytosol] + 0.5 O2 [cytosol] => 2 Ferricytochrome c [cytosol] + H2O [cytosol] + 2 H+ [compartment p]
   Genes: PP_0103 and PP_0104 and PP_0105 and PP_0106

18. cytochrome c oxidase bb3 05 protons1 electron periplasm
   2 Ferrocytochrome c [cytosol] + H+ [cytosol] + 0.5 O2 [cytosol] => 2 Ferricytochrome c [cytosol] + H2O [cytosol] + H+ [compartment p]
   Genes: (PP_4250 and PP_4251 and PP_4252 and PP_4253) or (PP_4255 and PP_4256 and PP_4257 and PP_4258)

Genes: PP_5417, atpE, PP_5419, PP_5412, PP_5413, PP_5414, PP_5415, PP_5416, PP_5420, PP_1317, PP_1318, PP_1319, PP_4650, PP_4651, PP_0812, PP_0813, PP_0814, PP_0815, PP_0103, PP_0104, PP_0105, PP_0106, PP_4250, PP_4251, PP_4252, PP_4253, PP_4255, PP_4256, PP_4257, PP_4258, PP_1073, PP_1444, PP_4737, PP_3745, PP_3746, PP_3747, PP_4119, PP_4120, PP_4121, PP_4122, PP_4123, PP_4124, PP_4125, PP_4126, PP_4127, PP_4128, PP_4129, PP_4130, PP_4131, PP_0626, PP_0072, PP_2151, 31800_00236, 31800_00237, PP_4201, PP_4202, PP_4203, 12633_03789, PP_5215, PP_0786, PP_0510, PP_5069, 31800_03035, sdhB, sdhA, sdhD, sdhC

Subsystem: Oxidative Phosphorylation